Microbial metabolism in diverse environments - Bombyx mori (domestic silkworm)
KEGG pathway bmor01120
Organism: Bombyx mori (domestic silkworm) (Eukaryotes > Animals > Insects > Lepidoptera)
Projected from a reference pathway through KEGG orthologs, so not all of it need apply to this organism.
Class: Pathway map

Pentose phosphate pathway (Pentose phosphate cycle) (module M00004, complete in this genome):
1) beta-D-Glucose 6-phosphate <=> D-Glucono-1,5-lactone 6-phosphate. beta-D-Glucose 6-phosphate + NADP+ <=> D-Glucono-1,5-lactone 6-phosphate + NADPH + H+ (R02736, EC 1.1.1.363, 1.1.1.49). Catalysed by glucose-6-phosphate 1-dehydrogenase: Zw (101746394). Alternatively: beta-D-Glucose 6-phosphate + NAD+ <=> D-Glucono-1,5-lactone 6-phosphate + NADH + H+ (R10907, EC 1.1.1.363). Catalysed by glucose-6-phosphate 1-dehydrogenase: Zw.
2) D-Glucono-1,5-lactone 6-phosphate <=> 6-Phospho-D-gluconate. D-Glucono-1,5-lactone 6-phosphate + H2O <=> 6-Phospho-D-gluconate (R02035, EC 3.1.1.31). Catalysed by 6-phosphogluconolactonase: 6pgl (100037442).
3) 6-Phospho-D-gluconate <=> D-Ribulose 5-phosphate. 6-Phospho-D-gluconate + NADP+ <=> D-Ribulose 5-phosphate + CO2 + NADPH + H+ (R01528, EC 1.1.1.44). Catalysed by 6-phosphogluconate dehydrogenase: Pgd (733113). Alternatively: 6-Phospho-D-gluconate + NAD+ <=> D-Ribulose 5-phosphate + CO2 + NADH + H+ (R10221, EC 1.1.1.343). Catalysed by 6-phosphogluconate dehydrogenase: Pgd.
4) D-Ribulose 5-phosphate <=> D-Xylulose 5-phosphate (R01529, EC 5.1.3.1). Catalysed by ribulose-phosphate 3-epimerase: Rpe (101741451).
5) From the product of step 3: D-Ribulose 5-phosphate <=> D-Ribose 5-phosphate. D-Ribose 5-phosphate <=> D-Ribulose 5-phosphate (R01056, EC 5.3.1.6). Catalysed by ribose 5-phosphate isomerase A: Rpi (110384695).
6) D-Ribose 5-phosphate + D-Xylulose 5-phosphate <=> Sedoheptulose 7-phosphate + D-Glyceraldehyde 3-phosphate. Sedoheptulose 7-phosphate + D-Glyceraldehyde 3-phosphate <=> D-Ribose 5-phosphate + D-Xylulose 5-phosphate (R01641, EC 2.2.1.1). Catalysed by transketolase: 692848.
7) Sedoheptulose 7-phosphate + D-Glyceraldehyde 3-phosphate <=> D-Erythrose 4-phosphate + D-Fructose 6-phosphate (R08575, EC 2.2.1.2). Catalysed by transaldolase: Taldo (733132).
8) D-Erythrose 4-phosphate + D-Xylulose 5-phosphate <=> D-Fructose 6-phosphate + D-Glyceraldehyde 3-phosphate. D-Fructose 6-phosphate + D-Glyceraldehyde 3-phosphate <=> D-Erythrose 4-phosphate + D-Xylulose 5-phosphate (R01067, EC 2.2.1.1). Catalysed by transketolase: 692848.
9) D-Fructose 6-phosphate <=> alpha-D-Glucose 6-phosphate. alpha-D-Glucose 6-phosphate <=> D-Fructose 6-phosphate (R13199, EC 5.3.1.9). Catalysed by glucose-6-phosphate isomerase: Pgi (778462).
10) alpha-D-Glucose 6-phosphate <=> beta-D-Glucose 6-phosphate (R02739, EC 5.1.3.15, 5.3.1.9). Catalysed by glucose-6-phosphate 1-epimerase: 101736196; glucose-6-phosphate isomerase: Pgi.

Reductive pentose phosphate cycle (Calvin cycle) (module M00165, partly present):
1) CO2 + D-Ribulose 1,5-bisphosphate <=> 3-Phospho-D-glycerate. Reaction R00024. No gene is listed for this step.
2) 3-Phospho-D-glycerate <=> 3-Phospho-D-glyceroyl phosphate. ATP + 3-Phospho-D-glycerate <=> ADP + 3-Phospho-D-glyceroyl phosphate (R01512, EC 2.7.2.3). Catalysed by phosphoglycerate kinase: Pgk (101739645).
3) 3-Phospho-D-glyceroyl phosphate <=> D-Glyceraldehyde 3-phosphate. D-Glyceraldehyde 3-phosphate + Orthophosphate + NAD+ <=> 3-Phospho-D-glyceroyl phosphate + NADH + H+ (R01061, EC 1.2.1.12). Catalysed by glyceraldehyde 3-phosphate dehydrogenase (phosphorylating): 692786.
4) D-Glyceraldehyde 3-phosphate <=> Glycerone phosphate (R01015, EC 5.3.1.1). Catalysed by triosephosphate isomerase (TIM): Tpi (100146104).
5) D-Glyceraldehyde 3-phosphate + Glycerone phosphate <=> D-Fructose 1,6-bisphosphate. D-Fructose 1,6-bisphosphate <=> Glycerone phosphate + D-Glyceraldehyde 3-phosphate (R01068, EC 4.1.2.13). Catalysed by fructose-bisphosphate aldolase, class I: 101743550, Ald1 (778467).
6) D-Fructose 1,6-bisphosphate <=> D-Fructose 6-phosphate. D-Fructose 1,6-bisphosphate + H2O <=> D-Fructose 6-phosphate + Orthophosphate (R00762, EC 3.1.3.11). Catalysed by fructose-1,6-bisphosphatase I: fbp (732915).
7) D-Fructose 6-phosphate + D-Glyceraldehyde 3-phosphate <=> D-Erythrose 4-phosphate + D-Xylulose 5-phosphate. Reaction R01067 (692848), as in step 8 of module M00004.
8) D-Erythrose 4-phosphate + Glycerone phosphate <=> Sedoheptulose 1,7-bisphosphate. Sedoheptulose 1,7-bisphosphate <=> Glycerone phosphate + D-Erythrose 4-phosphate (R01829, EC 4.1.2.13). Catalysed by fructose-bisphosphate aldolase, class I: 101743550, Ald1.
9) From the product of step 7: D-Erythrose 4-phosphate + D-Fructose 6-phosphate <=> Sedoheptulose 7-phosphate + D-Glyceraldehyde 3-phosphate. Reaction R08575 (Taldo), as in step 7 of module M00004.
10) From the product of step 8: Sedoheptulose 1,7-bisphosphate <=> Sedoheptulose 7-phosphate. Reaction R01845. No gene is listed for this step.
11) Sedoheptulose 7-phosphate + D-Glyceraldehyde 3-phosphate <=> D-Ribose 5-phosphate + D-Xylulose 5-phosphate. Reaction R01641 (692848), as in step 6 of module M00004.
12) D-Ribose 5-phosphate <=> D-Ribulose 5-phosphate. Reaction R01056 (Rpi), as in step 5 of module M00004.
13) From the product of step 11: D-Xylulose 5-phosphate <=> D-Ribulose 5-phosphate. Reaction R01529 (Rpe), as in step 4 of module M00004.
14) D-Ribulose 5-phosphate <=> D-Ribulose 1,5-bisphosphate. Reaction R01523. No gene is listed for this step.

Further reactions:
Acetyl-CoA <=> Malonyl-CoA. ATP + Acetyl-CoA + HCO3- <=> ADP + Orthophosphate + Malonyl-CoA (R00742, EC 6.4.1.2). Catalysed by acetyl-CoA carboxylase / biotin carboxylase 1: ACC (101738903).
3-Hydroxypropionyl-CoA <=> Propenoyl-CoA. 3-Hydroxypropionyl-CoA <=> Propenoyl-CoA + H2O (R03045, EC 4.2.1.17). Catalysed by enoyl-CoA hydratase: Echs1 (101745599); enoyl-CoA hydratase / long-chain 3-hydroxyacyl-CoA dehydrogenase: Mtpalpha (692820).
Succinate <=> Fumarate. Quinone + Succinate <=> Hydroquinone + Fumarate (R02164, EC 1.3.5.1). Catalysed by succinate dehydrogenase (ubiquinone) flavoprotein subunit: SdhA (101735811), 101739338; succinate dehydrogenase (ubiquinone) iron-sulfur subunit: 101744970, 101746165; succinate dehydrogenase (ubiquinone) cytochrome b560 subunit: 101742176, 110386417; succinate dehydrogenase (ubiquinone) membrane anchor subunit: SdhD (101737567).
Fumarate <=> (S)-Malate. (S)-Malate <=> Fumarate + H2O (R01082, EC 4.2.1.2). Catalysed by fumarate hydratase, class II: 101744897.
Crotonoyl-CoA <=> (S)-3-Hydroxybutanoyl-CoA. (S)-3-Hydroxybutanoyl-CoA <=> Crotonoyl-CoA + H2O (R03026, EC 4.2.1.17). Catalysed by enoyl-CoA hydratase: Echs1; enoyl-CoA hydratase / long-chain 3-hydroxyacyl-CoA dehydrogenase: Mtpalpha.
(S)-3-Hydroxybutanoyl-CoA <=> Acetoacetyl-CoA. (S)-3-Hydroxybutanoyl-CoA + NAD+ <=> Acetoacetyl-CoA + NADH + H+ (R01975, EC 1.1.1.35). Catalysed by 3-hydroxyacyl-CoA dehydrogenase: 3HCD (100862760), 732951.
Acetoacetyl-CoA <=> Acetyl-CoA. 2 Acetyl-CoA <=> CoA + Acetoacetyl-CoA (R00238, EC 2.3.1.9). Catalysed by acetyl-CoA C-acetyltransferase: Acat1 (100101202).
Pyruvate <=> Oxaloacetate. ATP + Pyruvate + HCO3- <=> ADP + Orthophosphate + Oxaloacetate (R00344, EC 6.4.1.1). Catalysed by pyruvate carboxylase: PCB (101737640).
Oxaloacetate <=> (S)-Malate. (S)-Malate + NAD+ <=> Oxaloacetate + NADH + H+ (R00342, EC 1.1.1.37). Catalysed by malate dehydrogenase: Mdh1 (692952); malate dehydrogenase: Mdh2 (101736985), 101740981, 101741175, 101746906.
2-Oxoglutarate <=> Isocitrate. Isocitrate + NADP+ <=> 2-Oxoglutarate + CO2 + NADPH + H+ (R00267, EC 1.1.1.42). Catalysed by isocitrate dehydrogenase: 100101164, Idh (692823).
Isocitrate <=> cis-Aconitate. Isocitrate <=> cis-Aconitate + H2O (R01900, EC 4.2.1.3). Catalysed by aconitate hydratase: mAcon1 (101738186), 101740956.
cis-Aconitate <=> Citrate. Citrate <=> cis-Aconitate + H2O (R01325, EC 4.2.1.3). Catalysed by aconitate hydratase: mAcon1, 101740956.
Citrate <=> Acetyl-CoA. ATP + Citrate + CoA <=> ADP + Orthophosphate + Acetyl-CoA + Oxaloacetate (R00352, EC 2.3.3.8). Catalysed by ATP citrate (pro-S)-lyase: ATPCL (101741993).
Oxaloacetate + Acetyl-CoA <=> Citrate. Citrate + CoA <=> Acetyl-CoA + H2O + Oxaloacetate (R00351, EC 2.3.3.1). Catalysed by citrate synthase: kdn (101737646).
Isocitrate <=> Oxalosuccinate. Isocitrate + NADP+ <=> Oxalosuccinate + NADPH + H+ (R01899, EC 1.1.1.42). Catalysed by isocitrate dehydrogenase: 100101164, Idh.
Oxalosuccinate <=> 2-Oxoglutarate. Oxalosuccinate <=> 2-Oxoglutarate + CO2 (R00268, EC 1.1.1.42). Catalysed by isocitrate dehydrogenase: 100101164, Idh.
2-Oxoglutarate <=> L-Glutamate. L-Glutamate + NADP+ + H2O <=> 2-Oxoglutarate + Ammonia + NADPH + H+ (R00248, EC 1.4.1.3). Catalysed by glutamate dehydrogenase (NAD(P)+): 101737231, Gdh (692939).
Glutaryl-CoA <=> Crotonoyl-CoA. Glutaryl-CoA + Electron-transferring flavoprotein <=> Crotonoyl-CoA + Reduced electron-transferring flavoprotein + CO2 (R02488, EC 1.3.8.6). Catalysed by glutaryl-CoA dehydrogenase: 101747228.
L-2-Aminoadipate <=> 2-Oxoadipate. L-2-Aminoadipate + 2-Oxoglutarate <=> 2-Oxoadipate + L-Glutamate (R01939, EC 2.6.1.39). Catalysed by kynurenine/2-aminoadipate aminotransferase: 101738563.
Glycine <=> L-Serine. 5,10-Methylenetetrahydrofolate + Glycine + H2O <=> Tetrahydrofolate + L-Serine (R00945, EC 2.1.2.1). Catalysed by glycine hydroxymethyltransferase: Shmt (692975).
L-Serine <=> Hydroxypyruvate. L-Serine + Glyoxylate <=> Hydroxypyruvate + Glycine (R00588, EC 2.6.1.45). Catalysed by alanine-glyoxylate transaminase / serine-glyoxylate transaminase / serine-pyruvate transaminase: Agxt (101737836).
Hydroxypyruvate <=> D-Glycerate. D-Glycerate + NAD+ <=> Hydroxypyruvate + NADH + H+ (R01388, EC 1.1.1.81). Catalysed by glyoxylate/hydroxypyruvate reductase: 101744216, 101744454, 733128.
D-Glycerate <=> 2-Phospho-D-glycerate. D-Glycerate + ATP <=> 2-Phospho-D-glycerate + ADP (R08572, EC 2.7.1.165). Catalysed by glycerate 2-kinase: 101741390.
2-Phospho-D-glycerate <=> Phosphoenolpyruvate. 2-Phospho-D-glycerate <=> Phosphoenolpyruvate + H2O (R00658, EC 4.2.1.11). Catalysed by enolase 1/2/3: Eno (100037426), 105841813.
5-Carboxy-2-pentenoyl-CoA <=> (3S)-3-Hydroxyadipyl-CoA. 5-Carboxy-2-pentenoyl-CoA + H2O <=> (3S)-3-Hydroxyadipyl-CoA (R06942, EC 4.2.1.17). Catalysed by enoyl-CoA hydratase: Echs1; enoyl-CoA hydratase / long-chain 3-hydroxyacyl-CoA dehydrogenase: Mtpalpha.
(3S)-3-Hydroxyadipyl-CoA <=> 3-Oxoadipyl-CoA. (3S)-3-Hydroxyadipyl-CoA + NAD+ <=> 3-Oxoadipyl-CoA + NADH + H+ (R06941, EC 1.1.1.35). Catalysed by 3-hydroxyacyl-CoA dehydrogenase: 3HCD, 732951.
Oxaloacetate <=> L-Aspartate. L-Aspartate + 2-Oxoglutarate <=> Oxaloacetate + L-Glutamate (R00355, EC 2.6.1.1). Catalysed by aspartate aminotransferase, cytoplasmic: Got1 (101736083); aspartate aminotransferase, mitochondrial: Got2 (732869).
Pyruvate <=> L-Alanine. L-Alanine + 2-Oxoglutarate <=> Pyruvate + L-Glutamate (R00258, EC 2.6.1.2). Catalysed by alanine transaminase: 101746890, 101747023.
Acetate <=> Acetyl-CoA. ATP + Acetate + CoA <=> AMP + Diphosphate + Acetyl-CoA (R00235, EC 6.2.1.1). Catalysed by acetyl-CoA synthetase: AcCoAS (101746722).
Formate + Tetrahydrofolate <=> 10-Formyltetrahydrofolate. Tetrahydrofolate + Formate + ATP <=> ADP + Orthophosphate + 10-Formyltetrahydrofolate (R00943, EC 6.3.4.3). Catalysed by methylenetetrahydrofolate dehydrogenase (NADP+) / methenyltetrahydrofolate cyclohydrolase / formyltetrahydrofolate synthetase: pug (101743494).
10-Formyltetrahydrofolate <=> 5,10-Methenyltetrahydrofolate. 5,10-Methenyltetrahydrofolate + H2O <=> 10-Formyltetrahydrofolate + H+ (R01655, EC 3.5.4.9). Catalysed by methylenetetrahydrofolate dehydrogenase (NADP+) / methenyltetrahydrofolate cyclohydrolase / formyltetrahydrofolate synthetase: pug.
5,10-Methenyltetrahydrofolate <=> 5,10-Methylenetetrahydrofolate. 5,10-Methylenetetrahydrofolate + NADP+ <=> 5,10-Methenyltetrahydrofolate + NADPH (R01220, EC 1.5.1.5). Catalysed by methylenetetrahydrofolate dehydrogenase (NADP+) / methenyltetrahydrofolate cyclohydrolase / formyltetrahydrofolate synthetase: pug.
(2R)-3-Sulfolactate <=> 3-Sulfopyruvate. (2R)-3-Sulfolactate + NAD+ <=> 3-Sulfopyruvate + NADH + H+ (R07136, EC 1.1.1.37). Catalysed by malate dehydrogenase: Mdh1; malate dehydrogenase: Mdh2, 101740981, 101741175, 101746906.
3-Oxopropanoate <=> Acetyl-CoA. 3-Oxopropanoate + CoA + NAD+ <=> Acetyl-CoA + CO2 + NADH + H+ (R00705, EC 1.2.1.18, 1.2.1.27). Catalysed by malonate-semialdehyde dehydrogenase (acetylating) / methylmalonate-semialdehyde dehydrogenase: 101737113.
3-Oxopropanoate <=> Acetyl-CoA. 3-Oxopropanoate + CoA + NADP+ <=> Acetyl-CoA + CO2 + NADPH + H+ (R00706, EC 1.2.1.18). Catalysed by malonate-semialdehyde dehydrogenase (acetylating) / methylmalonate-semialdehyde dehydrogenase: 101737113.
D-Fructose 6-phosphate <=> D-Fructose 1,6-bisphosphate. ATP + D-Fructose 6-phosphate <=> ADP + D-Fructose 1,6-bisphosphate (R00756, EC 2.7.1.11). Catalysed by 6-phosphofructokinase 1: Pfk (101745490).
(S)-Malate <=> Pyruvate + CO2. (S)-Malate + NADP+ <=> Pyruvate + CO2 + NADPH + H+ (R00216, EC 1.1.1.40). Catalysed by malate dehydrogenase (oxaloacetate-decarboxylating)(NADP+): 100101182, 101738798, Men-b (101740919).
Sulfate <=> Adenylyl sulfate. ATP + Sulfate <=> Diphosphate + Adenylyl sulfate (R00529, EC 2.7.7.4). Catalysed by 3'-phosphoadenosine 5'-phosphosulfate synthase: Papss (101745840).
Adenylyl sulfate <=> 3'-Phosphoadenylyl sulfate. ATP + Adenylyl sulfate <=> ADP + 3'-Phosphoadenylyl sulfate (R00509, EC 2.7.1.25). Catalysed by 3'-phosphoadenosine 5'-phosphosulfate synthase: Papss.
Acetaldehyde <=> Acetate. Acetaldehyde + NAD+ + H2O <=> Acetate + NADH + H+ (R00710, EC 1.2.1.3). Catalysed by aldehyde dehydrogenase (NAD+): 101740694, 105842100, 692889, 692988, Aldh (733015); aldehyde dehydrogenase family 7 member A1: Aldh7A1 (101735616).
Acetaldehyde <=> Acetate. Acetaldehyde + NADP+ + H2O <=> Acetate + NADPH + H+ (R00711, EC 1.2.1.5). Catalysed by aldehyde dehydrogenase (NAD(P)+): 101735899.
Glycolate <=> Glyoxylate. Glycolate + NADP+ <=> Glyoxylate + NADPH + H+ (R00465, EC 1.1.1.79). Catalysed by glyoxylate/hydroxypyruvate reductase: 101744216, 101744454, 733128.
Glycolate <=> Glyoxylate. Glycolate + Oxygen <=> Glyoxylate + Hydrogen peroxide (R00475, EC 1.1.3.15). Catalysed by (S)-2-hydroxy-acid oxidase: Hao (101745562).
3-Hydroxypropanoate <=> 3-Oxopropanoate. 3-Hydroxypropanoate + NAD+ <=> 3-Oxopropanoate + NADH + H+ (R01608, EC 1.1.1.59). Catalysed by 3-hydroxyisobutyrate/3-hydroxypropionate dehydrogenase: hibadh (100174823).
Succinate <=> Succinyl-CoA. ITP + Succinate + CoA <=> IDP + Orthophosphate + Succinyl-CoA (R00727, EC 6.2.1.4). Catalysed by succinyl-CoA synthetase alpha subunit: 101735810, 101739881; succinyl-CoA synthetase beta subunit: ScsbetaG (101740061), ScsbetaA (101744373).
Fumarate + Acetoacetate <=> 4-Fumarylacetoacetate. Acetoacetate + Fumarate <=> 4-Fumarylacetoacetate + H2O (R01364, EC 3.7.1.2). Catalysed by fumarylacetoacetase: Faa (693082).
Pyruvate <=> Phosphoenolpyruvate. ATP + Pyruvate <=> ADP + Phosphoenolpyruvate (R00200, EC 2.7.1.40). Catalysed by pyruvate kinase: 101737082, 101741940, 101742086, 101743678.
Pyruvate <=> Acetyl-CoA. Pyruvate + CoA + NAD+ <=> Acetyl-CoA + CO2 + NADH + H+ (R00209, EC 1.2.1.104). Catalysed by pyruvate dehydrogenase E1 component subunit alpha: L(b002) (100101211); pyruvate dehydrogenase E1 component subunit beta: Pdhb (733134); dihydrolipoyl dehydrogenase: DLDH (692608); pyruvate dehydrogenase E2 component (dihydrolipoyllysine-residue acetyltransferase): muc (101744429).
Succinate semialdehyde <=> Succinate. Succinate semialdehyde + NAD+ + H2O <=> Succinate + NADH + H+ (R00713, EC 1.2.1.24). Catalysed by succinate-semialdehyde dehydrogenase: Ssadh (101744102).
Oxaloacetate <=> Phosphoenolpyruvate. GTP + Oxaloacetate <=> GDP + Phosphoenolpyruvate + CO2 (R00431, EC 4.1.1.32). Catalysed by phosphoenolpyruvate carboxykinase (GTP): 733130.
Oxaloacetate <=> Phosphoenolpyruvate. ITP + Oxaloacetate <=> IDP + Phosphoenolpyruvate + CO2 (R00726, EC 4.1.1.32). Catalysed by phosphoenolpyruvate carboxykinase (GTP): 733130.
L-Glutamate <=> L-Glutamine. 2 L-Glutamate + NAD+ <=> L-Glutamine + 2-Oxoglutarate + NADH + H+ (R00093, EC 1.4.1.14). Catalysed by glutamate synthase (NADH): Gogat (751838).
L-Glutamate <=> 2-Oxoglutarate. L-Glutamate + NAD+ + H2O <=> 2-Oxoglutarate + Ammonia + NADH + H+ (R00243, EC 1.4.1.3). Catalysed by glutamate dehydrogenase (NAD(P)+): 101737231, Gdh.
2-Oxoglutarate <=> Succinyl-CoA. 2-Oxoglutarate + CoA + NAD+ <=> Succinyl-CoA + CO2 + NADH + H+ (R08549, EC 1.2.1.105). Catalysed by 2-oxoglutarate dehydrogenase E1 component: Nc73EF (101736848), 101737329; dihydrolipoyl dehydrogenase: DLDH; 2-oxoglutarate dehydrogenase E2 component (dihydrolipoamide succinyltransferase): 101736268, 101740619.
L-Glutamate <=> 4-Aminobutanoate. L-Glutamate <=> 4-Aminobutanoate + CO2 (R00261, EC 4.1.1.15). Catalysed by glutamate decarboxylase: Gad1 (101746611).
4-Aminobutanoate <=> Succinate semialdehyde. 4-Aminobutanoate + 2-Oxoglutarate <=> Succinate semialdehyde + L-Glutamate (R01648, EC 2.6.1.19). Catalysed by 4-aminobutyrate aminotransferase / (S)-3-amino-2-methylpropionate transaminase: Gabat (101740449).
L-Glutamate <=> L-Glutamyl-tRNA(Glu). tRNA(Glu) + L-Glutamate + ATP <=> L-Glutamyl-tRNA(Glu) + Diphosphate + AMP (R05578, EC 6.1.1.17). Catalysed by glutamyl-tRNA synthetase: GluRS-m (101738873); bifunctional glutamyl/prolyl-tRNA synthetase: GluProRS (101739247).
5-Aminolevulinate <=> Porphobilinogen. 2 5-Aminolevulinate <=> Porphobilinogen + 2 H2O (R00036, EC 4.2.1.24). Catalysed by porphobilinogen synthase: 110385631.
Porphobilinogen <=> Hydroxymethylbilane. 4 Porphobilinogen + H2O <=> Hydroxymethylbilane + 4 Ammonia (R00084, EC 2.5.1.61). Catalysed by hydroxymethylbilane synthase: l(3)02640 (101736648).
Hydroxymethylbilane <=> Uroporphyrinogen III. Hydroxymethylbilane <=> Uroporphyrinogen III + H2O (R03165, EC 4.2.1.75). Catalysed by uroporphyrinogen-III synthase: Uros1 (101737021).
Isocitrate <=> 2-Oxoglutarate. Isocitrate + NAD+ <=> 2-Oxoglutarate + CO2 + NADH + H+ (R00709, EC 1.1.1.41). Catalysed by isocitrate dehydrogenase (NAD+): Idh3g (100329146), Idh3b (101736806), Idh3a (101739299).
3-Phospho-D-glycerate <=> 3-Phosphonooxypyruvate. 3-Phospho-D-glycerate + NAD+ <=> 3-Phosphonooxypyruvate + NADH + H+ (R01513, EC 1.1.1.95). Catalysed by D-3-phosphoglycerate dehydrogenase / 2-oxoglutarate reductase: 101743755.
D-Ribose 5-phosphate <=> 5-Phospho-alpha-D-ribose 1-diphosphate. ATP + D-Ribose 5-phosphate <=> AMP + 5-Phospho-alpha-D-ribose 1-diphosphate (R01049, EC 2.7.6.1). Catalysed by ribose-phosphate pyrophosphokinase: Prps (692963), 733021.
L-2-Aminoadipate 6-semialdehyde <=> L-2-Aminoadipate. L-2-Aminoadipate 6-semialdehyde + NAD+ + H2O <=> L-2-Aminoadipate + NADH + H+ (R03102, EC 1.2.1.31). Catalysed by aldehyde dehydrogenase family 7 member A1: Aldh7A1.
L-2-Aminoadipate 6-semialdehyde <=> L-2-Aminoadipate. L-2-Aminoadipate 6-semialdehyde + NADP+ + H2O <=> L-2-Aminoadipate + NADPH + H+ (R03103, EC 1.2.1.31). Catalysed by aldehyde dehydrogenase family 7 member A1: Aldh7A1.
Hydrogen sulfide + O-Acetyl-L-serine <=> Acetate + L-Cysteine. O-Acetyl-L-serine + Hydrogen sulfide <=> L-Cysteine + Acetate (R00897, EC 2.5.1.47). Catalysed by cysteine synthase: 101745635.
L-Serine <=> 5,10-Methylenetetrahydromethanopterin. L-Serine + 5,6,7,8-Tetrahydromethanopterin <=> 5,10-Methylenetetrahydromethanopterin + Glycine + H2O (R09099, EC 2.1.2.1). Catalysed by glycine hydroxymethyltransferase: Shmt.
2-Phospho-D-glycerate <=> 3-Phospho-D-glycerate (R01518, EC 5.4.2.11). Catalysed by 2,3-bisphosphoglycerate-dependent phosphoglycerate mutase: Pglym (693076).
alpha-D-Glucose 6-phosphate <=> beta-D-Fructose 6-phosphate (R02740, EC 5.3.1.9). Catalysed by glucose-6-phosphate isomerase: Pgi.
Homogentisate <=> 4-Maleylacetoacetate. Homogentisate + Oxygen <=> 4-Maleylacetoacetate (R02519, EC 1.13.11.5). Catalysed by homogentisate 1,2-dioxygenase: hgo (101747176).
4-Maleylacetoacetate <=> 4-Fumarylacetoacetate (R03181, EC 5.2.1.2). Catalysed by maleylacetoacetate isomerase: GSTz1 (692997), GSTz2 (732992).
S-(Hydroxymethyl)glutathione <=> S-Formylglutathione. S-(Hydroxymethyl)glutathione + NAD+ <=> S-Formylglutathione + NADH + H+ (R06983, EC 1.1.1.284). Catalysed by S-(hydroxymethyl)glutathione dehydrogenase / alcohol dehydrogenase: Fdh (733095).
S-Formylglutathione <=> Formate. S-Formylglutathione + H2O <=> Formate + Glutathione (R00527, EC 3.1.2.12). Catalysed by S-formylglutathione hydrolase: 101737545.
5-Methyltetrahydrofolate <=> 5,10-Methylenetetrahydrofolate. 5-Methyltetrahydrofolate + NADP+ <=> 5,10-Methylenetetrahydrofolate + NADPH + H+ (R01224, EC 1.5.1.53). Catalysed by methylenetetrahydrofolate reductase (NADPH): 101735471.
Xanthine <=> Urate. Xanthine + NAD+ + H2O <=> Urate + NADH + H+ (R02103, EC 1.17.1.4). Catalysed by xanthine dehydrogenase/oxidase: Aox2 (100126537), Aox1 (100126538), 101736569, 101738209, 101738479, 101738607, 101738746, 101739179, 101741112, ry (692751), Xdh2 (692757).
Urate <=> 5-Hydroxyisourate. Urate + Oxygen + H2O <=> 5-Hydroxyisourate + Hydrogen peroxide (R02106, EC 1.7.3.3). Catalysed by urate oxidase: Uro (692784).
5-Hydroxyisourate <=> 5-Hydroxy-2-oxo-4-ureido-2,5-dihydro-1H-imidazole-5-carboxylate. 5-Hydroxyisourate + H2O <=> 5-Hydroxy-2-oxo-4-ureido-2,5-dihydro-1H-imidazole-5-carboxylate (R06601, EC 3.5.2.17). Catalysed by 5-hydroxyisourate hydrolase: 101743107.
(S)-Allantoin <=> Allantoate. (S)-Allantoin + H2O <=> Allantoate (R02425, EC 3.5.2.5). Catalysed by allantoinase: 101743020.
Allantoate <=> (S)-Ureidoglycolate + Urea. Allantoate + H2O <=> (S)-Ureidoglycolate + Urea (R02422, EC 3.5.3.4). Catalysed by allantoicase: 101742671, 101742965.
Ammonia <=> L-Glutamine. ATP + L-Glutamate + Ammonia <=> ADP + Orthophosphate + L-Glutamine (R00253, EC 6.3.1.2). Catalysed by glutamine synthetase: 101735436, 101738265, 101740405, 101741446, 101741588.
1,3,7-Trimethyluric acid <=> 3,6,8-Trimethylallantoin. 1,3,7-Trimethyluric acid + Oxygen + 2 H2O <=> 3,6,8-Trimethylallantoin + CO2 + Hydrogen peroxide (R07981, EC 1.7.3.3). Catalysed by urate oxidase: Uro.
3'-Phosphoadenylyl sulfate <=> Adenylyl sulfate. 3'-Phosphoadenylyl sulfate + H2O <=> Adenylyl sulfate + Orthophosphate (R00508, EC 3.1.3.7). Catalysed by 3'(2'), 5'-bisphosphate nucleotidase: 101738163; Golgi-resident PAP phosphatase: 101743017.
Sulfite <=> Sulfate. Sulfite + Oxygen + H2O <=> Sulfate + Hydrogen peroxide (R00533, EC 1.8.3.1). Catalysed by sulfite oxidase: shop (101743629).
Hydrogen sulfide <=> S-Sulfanylglutathione. Hydrogen sulfide + Glutathione + Quinone <=> S-Sulfanylglutathione + Hydroquinone (R11929, EC 1.8.5.8). Catalysed by eukaryotic sulfide quinone oxidoreductase: Sqor (101740027).
S-Sulfanylglutathione <=> Sulfite. S-Sulfanylglutathione + Oxygen + H2O <=> Glutathione + Sulfite (R08678, EC 1.13.11.18). Catalysed by sulfur dioxygenase: 101745571, sprt (105841811).
Methanethiol <=> Hydrogen sulfide. Methanethiol + Oxygen + H2O <=> Hydrogen sulfide + Formaldehyde + Hydrogen peroxide (R01851, EC 1.8.3.4). Catalysed by methanethiol oxidase: 101735354.
D-Glucose 1-phosphate <=> UDP-glucose. UTP + D-Glucose 1-phosphate <=> Diphosphate + UDP-glucose (R00289, EC 2.7.7.9). Catalysed by UTP--glucose-1-phosphate uridylyltransferase: UGP (101744836).
UDP-glucose <=> UDP-glucuronate. UDP-glucose + H2O + 2 NAD+ <=> UDP-glucuronate + 2 NADH + 2 H+ (R00286, EC 1.1.1.22). Catalysed by UDPglucose 6-dehydrogenase: sgl (101740272).
O-Phospho-L-serine <=> L-Serine. O-Phospho-L-serine + H2O <=> L-Serine + Orthophosphate (R00582, EC 3.1.3.3). Catalysed by phosphoserine phosphatase: aay (101744557).
Ethanol <=> Acetaldehyde. Ethanol + NADP+ <=> Acetaldehyde + NADPH + H+ (R00746, EC 1.1.1.2). Catalysed by alcohol dehydrogenase (NADP+): 101746883.
Ethanol <=> Acetaldehyde. Ethanol + NAD+ <=> Acetaldehyde + NADH + H+ (R00754, EC 1.1.1.1). Catalysed by S-(hydroxymethyl)glutathione dehydrogenase / alcohol dehydrogenase: Fdh.
D-Fructose 1-phosphate <=> Glycerone phosphate. D-Fructose 1-phosphate <=> Glycerone phosphate + D-Glyceraldehyde (R02568, EC 4.1.2.13). Catalysed by fructose-bisphosphate aldolase, class I: 101743550, Ald1.
alpha-D-Glucose <=> beta-D-Glucose (R01602, EC 5.1.3.3). Catalysed by aldose 1-epimerase: 101737885, 101741280.
D-Glucono-1,5-lactone <=> D-Gluconic acid. D-Glucono-1,5-lactone + H2O <=> D-Gluconic acid (R01519, EC 3.1.1.17). Catalysed by gluconolactonase: 101743375, 101745537, 101745880.
beta-D-Glucose <=> beta-D-Glucose 6-phosphate. ATP + beta-D-Glucose <=> ADP + beta-D-Glucose 6-phosphate (R01600, EC 2.7.1.1). Catalysed by hexokinase: 101744254, Hex-A (101745054), 119630683.
beta-D-Glucose <=> beta-D-Glucose 6-phosphate. beta-D-Glucose + ADP <=> beta-D-Glucose 6-phosphate + AMP (R09086, EC 2.7.1.147). Catalysed by ADP-dependent glucokinase: 101746527.
alpha-D-Glucose <=> alpha-D-Glucose 6-phosphate. ATP + alpha-D-Glucose <=> ADP + alpha-D-Glucose 6-phosphate (R01786, EC 2.7.1.1). Catalysed by hexokinase: 101744254, Hex-A, 119630683.
alpha-D-Glucose <=> alpha-D-Glucose 6-phosphate. alpha-D-Glucose + ADP <=> alpha-D-Glucose 6-phosphate + AMP (R09085, EC 2.7.1.147). Catalysed by ADP-dependent glucokinase: 101746527.
D-Glucose 1-phosphate <=> alpha-D-Glucose 6-phosphate (R00959, EC 5.4.2.2). Catalysed by phosphoglucomutase: Pgm1 (101743212); phosphoglucomutase / phosphopentomutase: Pgm2a (101747131).
Butanoyl-CoA <=> Crotonoyl-CoA. Butanoyl-CoA + FAD <=> FADH2 + Crotonoyl-CoA (R01175, EC 1.3.8.1). Catalysed by butyryl-CoA dehydrogenase: Arc42 (101743734).
Benzoyl phosphate <=> Benzoate. Benzoyl phosphate + H2O <=> Benzoate + Orthophosphate (R01421, EC 3.6.1.7). Catalysed by acylphosphatase: 101735338, 101741837, 101743474.
Pyridoxamine <=> Pyridoxal. Pyridoxamine + H2O + Oxygen <=> Pyridoxal + Ammonia + Hydrogen peroxide (R01710, EC 1.4.3.5). Catalysed by pyridoxamine 5'-phosphate oxidase: 101747043, Pnpo (693010).
Pyridoxine <=> Pyridoxal. Pyridoxine + Oxygen <=> Pyridoxal + Hydrogen peroxide (R01711, EC 1.4.3.5). Catalysed by pyridoxamine 5'-phosphate oxidase: 101747043, Pnpo.
L-Threonine <=> Glycine. L-Threonine <=> Glycine + Acetaldehyde (R00751, EC 4.1.2.48). Catalysed by threonine aldolase: 101736784.
(S)-Lactate <=> Pyruvate. (S)-Lactate + NAD+ <=> Pyruvate + NADH + H+ (R00703, EC 1.1.1.27). Catalysed by L-lactate dehydrogenase: Ldh (100124423).
epsilon-Caprolactone <=> 6-Hydroxyhexanoic acid. epsilon-Caprolactone + H2O <=> 6-Hydroxyhexanoic acid (R03751, EC 3.1.1.17). Catalysed by gluconolactonase: 101743375, 101745537, 101745880.
6-Hydroxyhexanoic acid <=> Adipate semialdehyde. 6-Hydroxyhexanoic acid + NADP+ <=> Adipate semialdehyde + NADPH + H+ (R05231, EC 1.1.1.2). Catalysed by alcohol dehydrogenase (NADP+): 101746883.
3-Hydroxy-3-(4-methylpent-3-en-1-yl)glutaryl-CoA <=> 7-Methyl-3-oxo-6-octenoyl-CoA. 3-Hydroxy-3-(4-methylpent-3-en-1-yl)glutaryl-CoA <=> 7-Methyl-3-oxo-6-octenoyl-CoA + Acetate (R08090, EC 4.1.3.4). Catalysed by hydroxymethylglutaryl-CoA lyase: Hmgc (692821).
3-Hydroxy-5-methylhex-4-enoyl-CoA <=> 5-Methyl-3-oxo-4-hexenoyl-CoA. 3-Hydroxy-5-methylhex-4-enoyl-CoA + NAD+ <=> 5-Methyl-3-oxo-4-hexenoyl-CoA + NADH + H+ (R08094, EC 1.1.1.35). Catalysed by 3-hydroxyacyl-CoA dehydrogenase: 3HCD, 732951.
O-Phospho-L-serine <=> 3-Phosphonooxypyruvate. O-Phospho-L-serine + 2-Oxoglutarate <=> 3-Phosphonooxypyruvate + L-Glutamate (R04173, EC 2.6.1.52). Catalysed by phosphoserine aminotransferase: Psat1 (692964).
Chloroacetaldehyde <=> Chloroacetic acid. Chloroacetaldehyde + NAD+ + H2O <=> Chloroacetic acid + NADH + H+ (R05286, EC 1.2.1.3). Catalysed by aldehyde dehydrogenase (NAD+): 101740694, 105842100, 692889, 692988, Aldh.
trans-3-Chloro-2-propene-1-ol <=> trans-3-Chloroallyl aldehyde. trans-3-Chloro-2-propene-1-ol + NAD+ <=> trans-3-Chloroallyl aldehyde + NADH + H+ (R05233, EC 1.1.1.1). Catalysed by S-(hydroxymethyl)glutathione dehydrogenase / alcohol dehydrogenase: Fdh.
trans-3-Chloroallyl aldehyde <=> trans-3-Chloroacrylic acid. trans-3-Chloroallyl aldehyde + H2O <=> trans-3-Chloroacrylic acid + 2 H+ (R05237, EC 1.2.1.3). Catalysed by aldehyde dehydrogenase (NAD+): 101740694, 105842100, 692889, 692988, Aldh.
cis-3-Chloro-2-propene-1-ol <=> cis-3-Chloroallyl aldehyde. cis-3-Chloro-2-propene-1-ol + NAD+ <=> cis-3-Chloroallyl aldehyde + NADH + H+ (R05234, EC 1.1.1.1). Catalysed by S-(hydroxymethyl)glutathione dehydrogenase / alcohol dehydrogenase: Fdh.
cis-3-Chloroallyl aldehyde <=> cis-3-Chloroacrylic acid. cis-3-Chloroallyl aldehyde + H2O <=> cis-3-Chloroacrylic acid + 2 H+ (R05238, EC 1.2.1.3). Catalysed by aldehyde dehydrogenase (NAD+): 101740694, 105842100, 692889, 692988, Aldh.
Phenylacetaldehyde <=> Phenylacetic acid. Phenylacetaldehyde + NAD+ + H2O <=> Phenylacetic acid + NADH + H+ (R02536, EC 1.2.1.5). Catalysed by aldehyde dehydrogenase (NAD(P)+): 101735899.
Phenylacetaldehyde <=> Phenylacetic acid. Phenylacetaldehyde + NADP+ + H2O <=> Phenylacetic acid + NADPH + H+ (R02537, EC 1.2.1.5). Catalysed by aldehyde dehydrogenase (NAD(P)+): 101735899.
1-Hydroxymethylnaphthalene <=> 1-Naphthaldehyde. 1-Hydroxymethylnaphthalene + NAD+ <=> 1-Naphthaldehyde + NADH + H+ (R06917, EC 1.1.1.1). Catalysed by S-(hydroxymethyl)glutathione dehydrogenase / alcohol dehydrogenase: Fdh.
(2-Naphthyl)methanol <=> 2-Naphthaldehyde. (2-Naphthyl)methanol + NAD+ <=> 2-Naphthaldehyde + NADH + H+ (R06927, EC 1.1.1.1). Catalysed by S-(hydroxymethyl)glutathione dehydrogenase / alcohol dehydrogenase: Fdh.
L-Fuconate <=> 2-Dehydro-3-deoxy-L-fuconate. L-Fuconate <=> 2-Dehydro-3-deoxy-L-fuconate + H2O (R03688, EC 4.2.1.68). Catalysed by L-fuconate dehydratase: 101743996.

Other genes on the map:
Amacr (101736242): alpha-methylacyl-CoA racemase [K01796; EC 5.1.99.4]

Modules complete in this genome:
Pentose phosphate pathway (Pentose phosphate cycle) (M00004)
Pentose phosphate pathway, oxidative phase, glucose-6P => ribulose-5P (M00006)
Pentose phosphate pathway, non-oxidative phase, fructose-6P => ribose-5P (M00007)
